Pathway: RNA degradation - Paenibacillus sp. IHB B 3084
KEGG pathway paih03018
Organism: Paenibacillus sp. IHB B 3084 (Prokaryotes > Bacteria > Bacilli > Paenibacillus)
Derived from the reference map by orthology, which does not show that the pathway is active here.
Class: Genetic Information Processing > Folding, sorting and degradation

Genes
  eno (ASL14_10905): enolase [K01689; EC 4.2.1.11]
  ASL14_01145: polyribonucleotide nucleotidyltransferase [K00962; EC 2.7.7.8]
  ASL14_10895: ribonuclease R [K12573; EC 3.1.13.1]
  ASL14_02400: DEAD/DEAH box helicase [K05592; EC 5.6.2.7]
  ASL14_12345: RNA helicase [K05592; EC 5.6.2.7]
  ASL14_11175: transcription termination factor Rho [K03628]
  ASL14_01020: ribonuclease Y [K18682; EC 3.1.-.-]
  ASL14_01100: ribonuclease J [K12574; EC 3.1.-.-]
  ASL14_08250: ribonuclease J [K12574; EC 3.1.-.-]
  ASL14_02430: ATP-dependent 6-phosphofructokinase [K00850; EC 2.7.1.11]
  dnaK (ASL14_21235): molecular chaperone DnaK [K04043]
  groEL (ASL14_05515): molecular chaperone GroEL [K04077; EC 5.6.1.7]
  ASL14_25580: RNA-binding protein hfq [K03666]
  ASL14_26470: RNA-binding protein hfq [K03666]
  ASL14_17450: polyphosphate kinase [K00937; EC 2.7.4.1]
